Organism: Rattus norvegicus
Category: Metabolic

Summary
A triglyceride (TG, triacylglycerol, TAG, or triacylglyceride) is an ester derived from glycerol and three fatty acids. Triglycerides are the main constituents of body fat in humans and other animals, as well as vegetable fat. They are also present in the blood to enable the bidirectional transference of adipose fat and blood glucose from the liver, and are a major component of human skin oils (Wikipedia). De novo biosynthesis of triglycerides is also known as the phosphatidic acid pathway, and it is mainly associated with the liver and adipose tissue. All membrane-localized enzymes are coloured dark green in the image. First, dihydroxyacetone phosphate (or glycerone phosphate) from glycolysis is used by the cytosolic enzyme glycerol-3-phosphate dehydrogenase [NAD(+)] to synthesize sn-glycerol 3-phosphate. Second, the mitochondrial outer membrane enzyme glycerol-3-phosphate acyltransferase esterifies an acyl-group to the sn-1 position of sn-glycerol 3-phosphate to form 1-acyl-sn-glycerol 3-phosphate (lysophosphatidic acid or LPA). The next three steps are localized to the endoplasmic reticulum membrane. The enzyme 1-acyl-sn-glycerol-3-phosphate acyltransferase converts LPA into phosphatidic acid (1,2-diacyl-sn-glycerol 3-phosphate) by esterifying an acyl-group to the sn-2 position of the glycerol backbone. Next, magnesium-dependent phosphatidate phosphatase catalyzes the conversion of phosphatidic acid into diacylglycerol. Last, the enzyme diacylglycerol O-acyltransferase synthesizes triacylglycerol from diacylglycerol and a fatty acyl-CoA.

Reactions
1. NADH + Dihydroxyacetone phosphate + Hydrogen Ion => NAD + Glycerol 3-phosphate; catalysed by Glycerol-3-phosphate dehydrogenase [NAD(+)], cytoplasmic (Gpd1l)
2. Meadoyl-CoA + Glycerol 3-phosphate => Coenzyme A + LPA(20:3(5Z,8Z,11Z)/0:0); catalysed by Glycerol-3-phosphate acyltransferase 2, mitochondrial (Gpat2)
3. Transport: LPA(20:3(5Z,8Z,11Z)/0:0) [Mitochondrial Outer Membrane] => LPA(20:3(5Z,8Z,11Z)/0:0) [Endoplasmic Reticulum Membrane]
4. Docosanoyl-CoA + LPA(20:3(5Z,8Z,11Z)/0:0) => Coenzyme A + PA(20:3(5Z,8Z,11Z)/22:0); catalysed by 1-acylglycerol-3-phosphate O-acyltransferase 1
5. Water + PA(20:3(5Z,8Z,11Z)/22:0) => Phosphate + DG(20:3(5Z,8Z,11Z)/22:0/0:0); catalysed by Lipin 2
6. DG(20:3(5Z,8Z,11Z)/22:0/0:0) + Erucoyl-CoA => Coenzyme A + TG(20:3(5Z,8Z,11Z)/22:0/22:1(13Z)); catalysed by Diacylglycerol O-acyltransferase (Dgat1)

Linked pathways
Glycolysis via Dihydroxyacetone phosphate

Proteins
Glycerol-3-phosphate dehydrogenase [NAD(+)] (Gpd1l, D3ZAP9); Glycerol-3-phosphate acyltransferase 2, mitochondrial (Gpat2, D3ZI76); 1-acylglycerol-3-phosphate O-acyltransferase 1; Lipin 2; Diacylglycerol O-acyltransferase 1 (Dgat1, Q9ERM3)

Metabolites
Coenzyme A; DG(20:3(5Z,8Z,11Z)/22:0/0:0); Dihydroxyacetone phosphate; Docosanoyl-CoA; Erucoyl-CoA; Glycerol 3-phosphate; Hydrogen Ion; LPA(20:3(5Z,8Z,11Z)/0:0); Meadoyl-CoA; NAD; NADH; PA(20:3(5Z,8Z,11Z)/22:0); Phosphate; TG(20:3(5Z,8Z,11Z)/22:0/22:1(13Z)); Water

Pathway: De Novo Triacylglycerol Biosynthesis TG(20:3(5Z,8Z,11Z)/22:0/22:1(13Z)) (SMP0091926, PW092947)